Lactobacillus plantarum WCFS1 (ModelSEED/ProjectNotebooks): Propanoate metabolism
Organism: Lactiplantibacillus plantarum WCFS1
3 reactions and 6 genes.
The model file names no subsystems; reactions are grouped by the subsystem or pathway that their identifiers have in BiGG, VMH, KEGG or MetaCyc, so a group may be only a fragment of its pathway.

reaction | equation | compartment | EC | gene rule | PMID
ATP:acetate phosphotransferase | Propionate + ATP + H+ <-> ADP + Propionyl phosphate | cytosol | 2.7.2.1, 2.7.2.15 | peg_1866 or peg_170 or peg_258 | -
acetyl-CoA:phosphate acetyltransferase | Phosphate + H+ + Propionyl-CoA <-> CoA + Propionyl phosphate | cytosol | 2.3.1.-, 2.3.1.222, 2.3.1.8 | peg_684 | -
Acetyl-CoA:formate C-acetyltransferase | CoA + 2-Oxobutyrate <-> Formate + Propionyl-CoA | cytosol | 2.3.1.-, 2.3.1.54 | peg_2697 or peg_2151 | -

Genes: peg_1866, peg_170, peg_258, peg_2697, peg_2151, peg_684